. (ModelSEED/MicrobiomeNotebooks): Valine, leucine and isoleucine degradation
Organism: Dorea formicigenerans ATCC 27755
5 reactions and 4 genes.
The model file names no subsystems; reactions are grouped by the subsystem or pathway that their identifiers have in BiGG, VMH, KEGG or MetaCyc, so a group may be only a fragment of its pathway.

1. Propanoyl-CoA:carbon-dioxide ligase (ADP-forming) (rxn01355_c0), EC 6.4.1.3
   ATP + Propionyl-CoA + H2CO3 → ADP + Phosphate + H+ + D-methylmalonyl-CoA  (cytosol)
   Genes: PEIHBN_07175 or PEIHBN_13420

2. (2S,3S)-3-hydroxy-2-methylbutanoyl-CoA:NAD+ oxidoreductase (rxn02933_c0), EC 1.1.1.178, 1.1.1.35
   NAD + 2-methyl-3-hydroxy-butyryl-CoA ⇌ NADH + H+ + 2-Methylacetoacetyl-CoA  (cytosol)
   Genes: PEIHBN_08715

3. L-Isoleucine:2-oxoglutarate aminotransferase (rxn01575_c0), EC 2.6.1.42
   2-Oxoglutarate + L-Isoleucine ⇌ L-Glutamate + 3MOP  (cytosol)
   Genes: PEIHBN_06340

4. L-Valine:2-oxoglutarate aminotransferase (rxn00903_c0), EC 2.6.1.42, 2.6.1.6
   2-Oxoglutarate + L-Valine ⇌ L-Glutamate + 3-Methyl-2-oxobutanoate  (cytosol)
   Genes: PEIHBN_06340

5. L-Leucine:2-oxoglutarate aminotransferase (rxn00806_c0), EC 2.6.1.42, 2.6.1.6, 2.6.1.67
   2-Oxoglutarate + L-Leucine ⇌ L-Glutamate + 4MOP  (cytosol)
   Genes: PEIHBN_06340